211880.31 (emmamglass/PATHGENN): Chloroalkane and chloroalkene degradation
Organism: Leptospira interrogans serovar Canicola
8 reactions and 15 genes.
The model file names no subsystems; reactions are grouped by the subsystem or pathway that their identifiers have in BiGG, VMH, KEGG or MetaCyc, so a group may be only a fragment of its pathway.
Gene identifiers with a prefix, such as ceu:A7L45_06245, appear to be sequence matches in KEGG and can belong to other species.

reaction | equation | compartment | EC | gene rule | PMID
Reduced Ferredoxin:Acetylene Oxidoreductase (Atp-Hydrolysing) | Ethyne + H2O + ATP + H+ + Reducedferredoxin <=> Ethylene + ADP + Phosphate + Oxidizedferredoxin | cytosol | 1.18.6.1 | ceu:A7L45_06245 or mey:TM49_15590 or ctyk:CTK_C15030 or metf:CFE53_03355 | -
cis-1,3-Dichloropropene chlorohydrolase | cis-1,3-Dichloropropene + H2O <=> cis-3-Chloro-2-propene-1-ol + H+ + Cl- | cytosol | 3.8.1.5 | rhoz:GXP67_10580 | -
1,2-Dichloroethane halidohydrolase | Dutch liquid + H2O <=> 2-Chloroethanol + H+ + Cl- | cytosol | 3.8.1.5 | rhoz:GXP67_10580 | -
trans-1,3-Dichloropropene chlorohydrolase | trans-1,3-Dichloropropene + H2O <=> trans-3-Chloro-2-propene-1-ol + H+ + Cl- | cytosol | 3.8.1.5 | rhoz:GXP67_10580 | -
cis-3-Chloro-2-propene-1-ol:NAD+ oxidoreductase | NAD + cis-3-Chloro-2-propene-1-ol <=> NADH + H+ + cis-3-Chloroallyl aldehyde | cytosol | 1.1.1.1 | ecas:ECBG_00902 or lil:LA_0325 or tpe:Tpen_1516 or lic:LIC_11357 or lic:LIC_11586 or bxe:Bxe_C1266 or lil:LA_3354 | -
rxn06890 | cis-3-Chloroallyl aldehyde + H2O => cis-3-Chloroacrylic acid + 3 H+ | cytosol | 1.2.1.3 | lil:LA_0869 or sld:T261_0279 | -
Chloroacetaldehyde:NAD+ oxidoreductase | 2-Chloroethanal + H2O + NAD <=> Chloroacetic acid + NADH + 2 H+ | cytosol | 1.2.1.-, 1.2.1.3 | lil:LA_0869 or sld:T261_0279 | -
Formaldehyde dehydrogenase | H2O + NAD + Formaldehyde <=> NADH + Formate + 2 H+ | cytosol | 1.2.1.46 | malk:MalAC0309_0109 | -